Metabolic pathways - Elizabethkingia anophelis JM-87 (part 6 of 6)
KEGG pathway een01100
Organism: Elizabethkingia anophelis JM-87 (Prokaryotes > Bacteria > Bacteroidota > Elizabethkingia)
The steps and any description are KEGG's general ones. This genome's genes are matched to them by orthology.

Further reactions:
* Thymidine <=> dTMP. dTMP + H2O <=> Thymidine + Orthophosphate (R01569, EC 3.1.3.5). Catalysed by 5'-nucleotidase: BBD30_03840; 5'/3'-nucleotidase: BBD30_06620.
* 7,8-Diaminononanoate <=> 8-Amino-7-(carboxyamino)nonanoate. 7,8-Diaminononanoate + CO2 <=> 8-Amino-7-(carboxyamino)nonanoate (R12933, EC 6.3.3.3). Catalysed by dethiobiotin synthetase: BBD30_02445.
* 3-Hydroxypimeloyl-CoA <=> 3-Oxopimeloyl-CoA. 3-Hydroxypimeloyl-CoA + NAD+ <=> 3-Oxopimeloyl-CoA + NADH + H+ (R05305, EC 1.1.1.35). Catalysed by 3-hydroxyacyl-CoA dehydrogenase: BBD30_15735.
* 3-Oxopimeloyl-CoA <=> Glutaryl-CoA. 3-Oxopimeloyl-CoA + CoA <=> Glutaryl-CoA + Acetyl-CoA (R05586, EC 2.3.1.16). Catalysed by acetyl-CoA acyltransferase: BBD30_15745.
* Biotin <=> Biotinyl-5'-AMP. ATP + Biotin <=> Diphosphate + Biotinyl-5'-AMP (R01074, EC 6.3.4.15). Catalysed by BirA family transcriptional regulator, biotin operon repressor / biotin---[acetyl-CoA-carboxylase] ligase: BBD30_05800.
* Biotinyl-5'-AMP <=> Holo-[carboxylase]. Biotinyl-5'-AMP + Apo-[carboxylase] <=> AMP + Holo-[carboxylase] (R05145, EC 6.3.4.15). Catalysed by BirA family transcriptional regulator, biotin operon repressor / biotin---[acetyl-CoA-carboxylase] ligase: BBD30_05800.
* HCO3- <=> CO2. HCO3- + H+ <=> CO2 + H2O (R10092, EC 4.2.1.1). Catalysed by carbonic anhydrase: BBD30_07975; carbonic anhydrase: BBD30_01145.
* Starch <=> alpha-D-Glucose. Starch + H2O <=> D-Glucose + Starch (R01790, EC 3.2.1.3). Catalysed by glucan 1,4-alpha-glucosidase: BBD30_07985, BBD30_16980.
* Starch <=> Dextrin. Starch <=> Dextrin + Maltose (R02112, EC 3.2.1.1). Catalysed by alpha-amylase: BBD30_08905.
* Maltodextrin <=> Maltose. Maltodextrin + H2O <=> Maltose (R11262, EC 3.2.1.1). Catalysed by alpha-amylase: BBD30_08905.
* Maltose <=> D-Glucose. Amylose + n D-Glucose <=> n Maltose (R05196, EC 2.4.1.25). Catalysed by 4-alpha-glucanotransferase: BBD30_04970.
* Tetrahydrobiopterin <=> 7,8-Dihydrobiopterin. Tetrahydrobiopterin + NADP+ <=> 7,8-Dihydrobiopterin + NADPH + H+ (R11765, EC 1.5.1.3). Catalysed by dihydrofolate reductase: BBD30_09640.
* Naringenin <=> Naringenin 7-O-beta-D-glucoside. Naringenin 7-O-beta-D-glucoside + H2O <=> Naringenin + beta-D-Glucose (R13081, EC 3.2.1.21). Catalysed by beta-glucosidase: BBD30_00865, BBD30_09880, BBD30_10590, BBD30_12920; beta-glucosidase: BBD30_13055.
* L-2,4-Diaminobutanoate <=> 1,3-Diaminopropane. L-2,4-Diaminobutanoate <=> 1,3-Diaminopropane + CO2 (R07650, EC 4.1.1.86). Catalysed by L-2,4-diaminobutyrate decarboxylase: BBD30_15330.
* (S)-4-Hydroxymandelonitrile <=> Dhurrin. Dhurrin + H2O <=> (S)-4-Hydroxymandelonitrile + beta-D-Glucose (R10035, EC 3.2.1.21). Catalysed by beta-glucosidase: BBD30_00865, BBD30_09880, BBD30_10590, BBD30_12920; beta-glucosidase: BBD30_13055.
* Galactosylceramide <=> Sulfatide. Sulfatide + H2O <=> Galactosylceramide + Sulfate (R04856, EC 3.1.6.8). Catalysed by arylsulfatase A: BBD30_11855.
* L-Ribulose 5-phosphate <=> L-Ribulose. ATP + L-Ribulose <=> ADP + L-Ribulose 5-phosphate (R02439, EC 2.7.1.16). Catalysed by L-ribulokinase: BBD30_10895.
* Molybdoenzyme molybdenum cofactor <=> Guanylyl molybdenum cofactor. Molybdoenzyme molybdenum cofactor + GTP <=> Guanylyl molybdenum cofactor + Diphosphate (R11581, EC 2.7.7.77). Catalysed by molybdenum cofactor guanylyltransferase: BBD30_16190.
* Propanoate <=> Propanoyl-CoA. ATP + Propanoate + CoA <=> AMP + Diphosphate + Propanoyl-CoA (R00925, EC 6.2.1.1). Catalysed by acetyl-CoA synthetase: BBD30_16550.
* D-Tagatose 6-phosphate <=> D-Tagatose 1,6-bisphosphate. D-Tagatose 6-phosphate + ATP <=> D-Tagatose 1,6-bisphosphate + ADP (R03236, EC 2.7.1.11). Catalysed by 6-phosphofructokinase 1: BBD30_03680.
* D-Tagatose 6-phosphate <=> D-Tagatose 1,6-bisphosphate. CTP + D-Tagatose 6-phosphate <=> CDP + D-Tagatose 1,6-bisphosphate (R03237, EC 2.7.1.11). Catalysed by 6-phosphofructokinase 1: BBD30_03680.
* D-Tagatose 6-phosphate <=> D-Tagatose 1,6-bisphosphate. UTP + D-Tagatose 6-phosphate <=> UDP + D-Tagatose 1,6-bisphosphate (R03238, EC 2.7.1.11). Catalysed by 6-phosphofructokinase 1: BBD30_03680.
* D-Tagatose 6-phosphate <=> D-Tagatose 1,6-bisphosphate. ITP + D-Tagatose 6-phosphate <=> IDP + D-Tagatose 1,6-bisphosphate (R03239, EC 2.7.1.11). Catalysed by 6-phosphofructokinase 1: BBD30_03680.
* Agmatine <=> N-Carbamoylputrescine. Agmatine + H2O <=> N-Carbamoylputrescine + Ammonia (R01416, EC 3.5.3.12). Catalysed by agmatine deiminase: BBD30_17495, BBD30_17870.
* 3,4-Dihydroxymandelaldehyde <=> 3,4-Dihydroxyphenylethyleneglycol. 3,4-Dihydroxyphenylethyleneglycol + NAD+ <=> 3,4-Dihydroxymandelaldehyde + NADH + H+ (R04880, EC 1.1.1.1). Catalysed by alcohol dehydrogenase, propanol-preferring: BBD30_10960.
* L-Glutamate 5-semialdehyde <=> L-Glutamate. L-Glutamate 5-semialdehyde + NAD+ + H2O <=> L-Glutamate + NADH + H+ (R00245, EC 1.2.1.88). Catalysed by 1-pyrroline-5-carboxylate dehydrogenase: BBD30_02055.
* 3'-Phosphoadenylyl sulfate <=> Adenylyl sulfate. 3'-Phosphoadenylyl sulfate + H2O <=> Adenylyl sulfate + Orthophosphate (R00508, EC 3.1.3.7). Catalysed by bifunctional oligoribonuclease and PAP phosphatase NrnA: BBD30_05290.
* D-Galactose <=> D-Tagatose (R13545, EC 5.3.1.4). Catalysed by L-arabinose isomerase: BBD30_10905.
* Lactose <=> alpha-D-Glucose + D-Galactose. Lactose + H2O <=> alpha-D-Glucose + D-Galactose (R01678, EC 3.2.1.23). Catalysed by beta-galactosidase: BBD30_08335, BBD30_08955, BBD30_13720.
* Raffinose <=> Sucrose. Raffinose + H2O <=> D-Galactose + Sucrose (R01103, EC 3.2.1.22). Catalysed by alpha-galactosidase: BBD30_18535, BBD30_18570.
* Melibiose <=> D-Glucose. Melibiose + H2O <=> D-Galactose + D-Glucose (R01101, EC 3.2.1.22). Catalysed by alpha-galactosidase: BBD30_18535, BBD30_18570.
* D-Gal alpha 1->6D-Gal alpha 1->6D-Glucose <=> D-Galactose. D-Gal alpha 1->6D-Gal alpha 1->6D-Glucose + H2O <=> D-Galactose + Melibiose (R05549, EC 3.2.1.22). Catalysed by alpha-galactosidase: BBD30_18535, BBD30_18570.
* Raffinose <=> Stachyose. Stachyose + H2O <=> Raffinose + D-Galactose (R03634, EC 3.2.1.22). Catalysed by alpha-galactosidase: BBD30_18535, BBD30_18570.
* sn-Glycerol 3-phosphate <=> Glycerone phosphate. sn-Glycerol 3-phosphate + NAD+ <=> Glycerone phosphate + NADH + H+ (R00842, EC 1.1.1.94). Catalysed by glycerol-3-phosphate dehydrogenase (NAD(P)+): BBD30_00595.
* sn-Glycerol 3-phosphate <=> Glycerone phosphate. sn-Glycerol 3-phosphate + NADP+ <=> Glycerone phosphate + NADPH + H+ (R00844, EC 1.1.1.94). Catalysed by glycerol-3-phosphate dehydrogenase (NAD(P)+): BBD30_00595.
* sn-Glycerol 3-phosphate <=> Glycerol. ATP + Glycerol <=> ADP + sn-Glycerol 3-phosphate (R00847, EC 2.7.1.30). Catalysed by glycerol kinase: BBD30_14260.
* sn-Glycerol 3-phosphate <=> Glycerone phosphate. sn-Glycerol 3-phosphate + FAD <=> Glycerone phosphate + FADH2 (R00848, EC 1.1.5.3). Catalysed by glycerol-3-phosphate dehydrogenase: BBD30_14265.
* Phytic acid <=> D-myo-Inositol 1,2,4,5,6-pentakisphosphate. Phytic acid + H2O <=> D-myo-Inositol 1,2,4,5,6-pentakisphosphate + Orthophosphate (R03371, EC 3.1.3.8). Catalysed by 3-phytase: BBD30_18085.
* Lactosylceramide <=> Globotriaosylceramide. H2O + Globotriaosylceramide <=> D-Galactose + Lactosylceramide (R05961, EC 3.2.1.22). Catalysed by alpha-galactosidase: BBD30_18535, BBD30_18570.
* Globotriaosylceramide <=> Globoside. H2O + Globoside <=> N-Acetyl-D-galactosamine + Globotriaosylceramide (R05963, EC 3.2.1.52). Catalysed by hexosaminidase: BBD30_00495, BBD30_05400, BBD30_14465, BBD30_17725.
* GM3 <=> GM2. GM2 + H2O <=> GM3 + N-Acetyl-D-galactosamine (R06004, EC 3.2.1.52). Catalysed by hexosaminidase: BBD30_00495, BBD30_05400, BBD30_14465, BBD30_17725.
* 5-Dehydro-4-deoxy-D-glucuronate <=> (4S)-4,6-Dihydroxy-2,5-dioxohexanoate (R04383, EC 5.3.1.17). Catalysed by 4-deoxy-L-threo-5-hexosulose-uronate ketol-isomerase: BBD30_00575.
* CDP-diacylglycerol <=> Phosphatidylglycerophosphate. CDP-diacylglycerol + sn-Glycerol 3-phosphate <=> CMP + Phosphatidylglycerophosphate (R01801, EC 2.7.8.5). Catalysed by CDP-diacylglycerol---glycerol-3-phosphate 3-phosphatidyltransferase: BBD30_09785.
* Cardiolipin <=> Phosphatidylglycerol. 2 Phosphatidylglycerol <=> Cardiolipin + Glycerol (R07390, EC 2.7.8.-). Catalysed by cardiolipin synthase A/B: BBD30_00140.
* D-Glucose 6-phosphate <=> D-Glucose. ATP + D-Glucose <=> ADP + D-Glucose 6-phosphate (R00299, EC 2.7.1.2). Catalysed by glucokinase: BBD30_12510; glucokinase: BBD30_08130.
* D-Glucose 6-phosphate <=> D-Fructose 6-phosphate (R00771, EC 5.3.1.9). Catalysed by glucose-6-phosphate isomerase: BBD30_07515.
* Lactosylceramide <=> Glucosylceramide. Lactosylceramide + H2O <=> Glucosylceramide + D-Galactose (R03355, EC 3.2.1.23). Catalysed by beta-galactosidase: BBD30_08335, BBD30_08955, BBD30_13720.
* Lactosylceramide sulfate <=> Gangliotriaosylceramide-II3 sulfate. Gangliotriaosylceramide-II3 sulfate + H2O <=> Lactosylceramide sulfate + N-Acetyl-D-galactosamine (R12963, EC 3.2.1.52). Catalysed by hexosaminidase: BBD30_00495, BBD30_05400, BBD30_14465, BBD30_17725.
* Lactosylceramide <=> Lactosylceramide sulfate. Lactosylceramide sulfate + H2O <=> Lactosylceramide + Sulfate (R12961, EC 3.1.6.8). Catalysed by arylsulfatase A: BBD30_11855.
* Glutathione <=> Cys-Gly. Glutathione + H2O <=> Cys-Gly + L-Glutamate (R00494, EC 3.4.19.13). Catalysed by gamma-glutamyltranspeptidase / glutathione hydrolase: BBD30_18700.
* Cys-Gly <=> Glycine + L-Cysteine. Cys-Gly + H2O <=> L-Cysteine + Glycine (R00899, EC 3.4.11.1, 3.4.11.2, 3.4.13.-). Catalysed by leucyl aminopeptidase: BBD30_08795; aminopeptidase N: BBD30_03495, BBD30_04010; dipeptidase D: BBD30_01895.
* Glutathione <=> (5-L-Glutamyl)-L-amino acid. Glutathione + L-Amino acid <=> Cys-Gly + (5-L-Glutamyl)-L-amino acid (R01262, EC 2.3.2.2). Catalysed by gamma-glutamyltranspeptidase / glutathione hydrolase: BBD30_18700.
* R-S-Glutathione <=> R-S-Cysteinylglycine. R-S-Glutathione + H2O <=> R-S-Cysteinylglycine + L-Glutamate (R03916, EC 2.3.2.2). Catalysed by gamma-glutamyltranspeptidase / glutathione hydrolase: BBD30_18700.
* R-S-Cysteinylglycine <=> S-Substituted L-cysteine. R-S-Cysteinylglycine + H2O <=> S-Substituted L-cysteine + Glycine (R04951, EC 3.4.11.1, 3.4.11.2, 3.4.13.-). Catalysed by leucyl aminopeptidase: BBD30_08795; aminopeptidase N: BBD30_03495, BBD30_04010; dipeptidase D: BBD30_01895.
* Glutathione disulfide <=> Glutathione. Hydrogen peroxide + 2 Glutathione <=> Glutathione disulfide + 2 H2O (R00274, EC 1.11.1.9). Catalysed by glutathione peroxidase: BBD30_13710.
* L-Fucono-1,5-lactone <=> L-Fuconate. L-Fucono-1,5-lactone + H2O <=> L-Fuconate (R10689, EC 3.1.1.120). Catalysed by L-fucono-1,5-lactonase: BBD30_08755.
* Nitroalkane <=> Nitrite. Ethylnitronate + Oxygen + Reduced FMN <=> Acetaldehyde + Nitrite + FMN + H2O (R00025, EC 1.13.12.16). Catalysed by nitronate monooxygenase: BBD30_01890.
* Peptide <=> L-Proline. Peptide + H2O <=> L-Proline + Peptide (R00135, EC 3.4.11.5). Catalysed by proline iminopeptidase: BBD30_04235, BBD30_09505.
* 4-Hydroxy-2-oxoglutarate <=> Glyoxylate. 4-Hydroxy-2-oxoglutarate <=> Pyruvate + Glyoxylate (R00470, EC 4.1.3.42). Catalysed by 2-dehydro-3-deoxyphosphogluconate aldolase / (4S)-4-hydroxy-2-oxoglutarate aldolase: BBD30_05625.
* L-Asparagine <=> L-Aspartate. L-Asparagine + H2O <=> L-Aspartate + Ammonia (R00485, EC 3.5.1.1). Catalysed by L-asparaginase: BBD30_10510; L-asparaginase / beta-aspartyl-peptidase: BBD30_12630, BBD30_15575.
* L-Asparagine <=> L-Aspartate. ATP + L-Aspartate + L-Glutamine + H2O <=> AMP + Diphosphate + L-Asparagine + L-Glutamate (R00578, EC 6.3.5.4). Catalysed by asparagine synthase (glutamine-hydrolysing): asnB (BBD30_01960).
* ITP <=> IMP. ITP + H2O <=> IMP + Diphosphate (R00720, EC 3.6.1.66). Catalysed by XTP/dITP diphosphohydrolase: BBD30_15875.
* ITP <=> IDP. ATP + IDP <=> ADP + ITP (R00722, EC 2.7.4.6). Catalysed by nucleoside-diphosphate kinase: BBD30_15525.
* Ethanol <=> Acetaldehyde. Ethanol + NADP+ <=> Acetaldehyde + NADPH + H+ (R00746, EC 1.1.1.2). Catalysed by alcohol dehydrogenase (NADP+): BBD30_18070.
* Ethanol <=> Acetaldehyde. Ethanol + NAD+ <=> Acetaldehyde + NADH + H+ (R00754, EC 1.1.1.1). Catalysed by alcohol dehydrogenase, propanol-preferring: BBD30_10960.
* Mannitol <=> D-Fructose. Mannitol + NAD+ <=> D-Fructose + NADH + H+ (R00868, EC 1.1.1.67). Catalysed by mannitol 2-dehydrogenase: BBD30_05720.
* Dolichyl phosphate D-mannose <=> GDP-mannose + Dolichyl phosphate. GDP-mannose + Dolichyl phosphate <=> GDP + Dolichyl phosphate D-mannose (R01009, EC 2.4.1.83). Catalysed by dolichol-phosphate mannosyltransferase: BBD30_05820.
* D-Ribose <=> D-Ribose 5-phosphate. ATP + D-Ribose <=> ADP + D-Ribose 5-phosphate (R01051, EC 2.7.1.15). Catalysed by ribokinase: BBD30_09845.
* O-Acetyl-L-homoserine <=> L-Homocysteine. O-Acetyl-L-homoserine + Hydrogen sulfide <=> L-Homocysteine + Acetate (R01287, EC 2.5.1.49). Catalysed by O-acetylhomoserine (thiol)-lyase: BBD30_08530.
* 2-Oxosuccinamate <=> Oxaloacetate. 2-Oxosuccinamate + H2O <=> Oxaloacetate + Ammonia (R00348, EC 3.5.1.3). Catalysed by omega-amidase: BBD30_06855.
* Cob(I)alamin <=> Cobamide coenzyme. ATP + Cob(I)alamin <=> Triphosphate + Cobamide coenzyme (R01492, EC 2.5.1.17). Catalysed by cob(I)alamin adenosyltransferase: BBD30_10260.
* Deoxycytidine <=> dCMP. dCMP + H2O <=> Deoxycytidine + Orthophosphate (R01664, EC 3.1.3.5). Catalysed by 5'-nucleotidase: BBD30_03840; 5'/3'-nucleotidase: BBD30_06620.
* Deoxycytidine <=> dCMP. ATP + Deoxycytidine <=> ADP + dCMP (R01666, EC 2.7.1.74). Catalysed by deoxyadenosine/deoxycytidine kinase: BBD30_13495.
* Pyridoxal <=> Pyridoxamine. Pyridoxamine + H2O + Oxygen <=> Pyridoxal + Ammonia + Hydrogen peroxide (R01710, EC 1.4.3.5). Catalysed by pyridoxamine 5'-phosphate oxidase: BBD30_04390.
* Pyridoxal <=> Pyridoxine. Pyridoxine + Oxygen <=> Pyridoxal + Hydrogen peroxide (R01711, EC 1.4.3.5). Catalysed by pyridoxamine 5'-phosphate oxidase: BBD30_04390.
* (R)-S-Lactoylglutathione <=> (R)-Lactate. (R)-S-Lactoylglutathione + H2O <=> Glutathione + (R)-Lactate (R01736, EC 3.1.2.6). Catalysed by hydroxyacylglutathione hydrolase: BBD30_04670, BBD30_10200.
* O-Acetyl-L-homoserine <=> L-Homoserine. Acetyl-CoA + L-Homoserine <=> CoA + O-Acetyl-L-homoserine (R01776, EC 2.3.1.31). Catalysed by homoserine O-acetyltransferase/O-succinyltransferase: BBD30_08650.
* O-Acetyl-L-homoserine <=> L-Homocysteine. O-Acetyl-L-homoserine + Thiosulfate + Thioredoxin + H+ <=> L-Homocysteine + Sulfite + Thioredoxin disulfide + Acetate (R02026). Catalysed by O-acetylhomoserine (thiol)-lyase: BBD30_08530.
* Nicotinamide-beta-riboside <=> Nicotinamide. Nicotinamide-beta-riboside + Orthophosphate <=> Nicotinamide + alpha-D-Ribose 1-phosphate (R02294, EC 2.4.2.1). Catalysed by purine-nucleoside phosphorylase: BBD30_03855.
* Nicotinamide-beta-riboside <=> Nicotinamide D-ribonucleotide. Nicotinamide D-ribonucleotide + H2O <=> Nicotinamide-beta-riboside + Orthophosphate (R02323, EC 3.1.3.5). Catalysed by 5'-nucleotidase: BBD30_03840; 5'/3'-nucleotidase: BBD30_06620.
* Nicotinamide D-ribonucleotide <=> NAD+. ATP + Nicotinamide D-ribonucleotide <=> Diphosphate + NAD+ (R00137, EC 2.7.7.18). Catalysed by nicotinate-nucleotide adenylyltransferase: BBD30_08550.
* 2,4-Diketo-3-deoxy-L-fuconate <=> (S)-Lactate. 2,4-Diketo-3-deoxy-L-fuconate + H2O <=> (S)-Lactate + Pyruvate (R10691, EC 3.7.1.26). Catalysed by 2,4-didehydro-3-deoxy-L-rhamnonate hydrolase: BBD30_08745.
* Deoxycytidine <=> Deoxyuridine. Deoxycytidine + H2O <=> Deoxyuridine + Ammonia (R02485, EC 3.5.4.5). Catalysed by cytidine deaminase: BBD30_12730, BBD30_16035.
* Deoxyuridine <=> dUMP. ATP + Deoxyuridine <=> ADP + dUMP (R02099, EC 2.7.1.21). Catalysed by thymidine kinase: BBD30_06665.
* Deoxyuridine <=> dUMP. dUMP + H2O <=> Deoxyuridine + Orthophosphate (R02102, EC 3.1.3.5). Catalysed by 5'-nucleotidase: BBD30_03840; 5'/3'-nucleotidase: BBD30_06620.
* Deoxyuridine <=> Uracil. Deoxyuridine + Orthophosphate <=> Uracil + 2-Deoxy-D-ribose 1-phosphate (R02484, EC 2.4.2.3, 2.4.2.1). Catalysed by uridine phosphorylase: BBD30_14870; purine-nucleoside phosphorylase: BBD30_03855.
* (R)-S-Lactoylglutathione <=> Methylglyoxal. (R)-S-Lactoylglutathione <=> Glutathione + Methylglyoxal (R02530, EC 4.4.1.5). Catalysed by lactoylglutathione lyase: BBD30_15285, BBD30_17555.
* beta-D-Fructose 6-phosphate <=> alpha-D-Glucose 6-phosphate. alpha-D-Glucose 6-phosphate <=> beta-D-Fructose 6-phosphate (R02740, EC 5.3.1.9). Catalysed by glucose-6-phosphate isomerase: BBD30_07515.
* 2-Deoxy-D-ribose 5-phosphate <=> D-Glyceraldehyde 3-phosphate. 2-Deoxy-D-ribose 5-phosphate <=> D-Glyceraldehyde 3-phosphate + Acetaldehyde (R01066, EC 4.1.2.4). Catalysed by deoxyribose-phosphate aldolase: BBD30_03810.
* 2-Deoxy-D-ribose 5-phosphate <=> Deoxyribose. 2-Deoxy-D-ribose 5-phosphate + ADP <=> Deoxyribose + ATP (R02750, EC 2.7.1.15). Catalysed by ribokinase: BBD30_09845.
* 3-Oxoacyl-[acyl-carrier protein] <=> (3R)-3-Hydroxyacyl-[acyl-carrier protein]. (3R)-3-Hydroxyacyl-[acyl-carrier protein] + NADP+ <=> 3-Oxoacyl-[acyl-carrier protein] + NADPH + H+ (R02767, EC 1.1.1.100). Catalysed by 3-oxoacyl-[acyl-carrier protein] reductase: BBD30_06645.
* (3R)-3-Hydroxyacyl-[acyl-carrier protein] <=> trans-2,3-Dehydroacyl-[acyl-carrier protein]. (3R)-3-Hydroxyacyl-[acyl-carrier protein] <=> trans-2,3-Dehydroacyl-[acyl-carrier protein] + H2O (R10208, EC 4.2.1.59). Catalysed by UDP-3-O-[3-hydroxymyristoyl] N-acetylglucosamine deacetylase / 3-hydroxyacyl-[acyl-carrier-protein] dehydratase: BBD30_12590.
* UDP-N-acetylmuramoyl-L-alanine <=> UDP-N-acetylmuramoyl-L-alanyl-D-glutamate. ATP + UDP-N-acetylmuramoyl-L-alanine + D-Glutamate <=> ADP + Orthophosphate + UDP-N-acetylmuramoyl-L-alanyl-D-glutamate (R02783, EC 6.3.2.9). Catalysed by UDP-N-acetylmuramoylalanine--D-glutamate ligase: BBD30_06275.
* UDP-N-acetylmuramoyl-L-alanyl-gamma-D-glutamyl-L-lysine <=> UDPMurNAc(oyl-L-Ala-D-gamma-Glu-L-Lys-D-Ala-D-Ala). ATP + UDP-N-acetylmuramoyl-L-alanyl-gamma-D-glutamyl-L-lysine + D-Alanyl-D-alanine <=> ADP + Orthophosphate + UDPMurNAc(oyl-L-Ala-D-gamma-Glu-L-Lys-D-Ala-D-Ala) (R04573, EC 6.3.2.10). Catalysed by Alr-MurF fusion protein: BBD30_06670; UDP-N-acetylmuramoyl-tripeptide--D-alanyl-D-alanine ligase: BBD30_17205.
* UDPMurNAc(oyl-L-Ala-D-gamma-Glu-L-Lys-D-Ala-D-Ala) <=> MurAc(oyl-L-Ala-D-gamma-Glu-L-Lys-D-Ala-D-Ala)-diphospho-undecaprenol. UDPMurNAc(oyl-L-Ala-D-gamma-Glu-L-Lys-D-Ala-D-Ala) + di-trans,poly-cis-Undecaprenyl phosphate <=> UMP + MurAc(oyl-L-Ala-D-gamma-Glu-L-Lys-D-Ala-D-Ala)-diphospho-undecaprenol (R05629, EC 2.7.8.13). Catalysed by phospho-N-acetylmuramoyl-pentapeptide-transferase: BBD30_06280.
* MurAc(oyl-L-Ala-D-gamma-Glu-L-Lys-D-Ala-D-Ala)-diphospho-undecaprenol <=> Undecaprenyl-diphospho-N-acetylmuramoyl-(N-acetylglucosamine)-L-alanyl-gamma-D-glutamyl-L-lysyl-D-alanyl-D-alanine. MurAc(oyl-L-Ala-D-gamma-Glu-L-Lys-D-Ala-D-Ala)-diphospho-undecaprenol + UDP-N-acetyl-alpha-D-glucosamine <=> Undecaprenyl-diphospho-N-acetylmuramoyl-(N-acetylglucosamine)-L-alanyl-gamma-D-glutamyl-L-lysyl-D-alanyl-D-alanine + UDP (R05662, EC 2.4.1.227). Catalysed by UDP-N-acetylglucosamine--N-acetylmuramyl-(pentapeptide) pyrophosphoryl-undecaprenol N-acetylglucosamine transferase: BBD30_06265.
* XTP <=> Xanthosine 5'-phosphate. XTP + H2O <=> Xanthosine 5'-phosphate + Diphosphate (R02720, EC 3.6.1.66). Catalysed by XTP/dITP diphosphohydrolase: BBD30_15875.
* Pantetheine <=> Pantetheine 4'-phosphate. ATP + Pantetheine <=> ADP + Pantetheine 4'-phosphate (R02971, EC 2.7.1.33). Catalysed by type III pantothenate kinase: BBD30_07035.
* UDP-N-acetylmuramoyl-L-alanine <=> UDP-N-acetylmuramate. ATP + UDP-N-acetylmuramate + L-Alanine <=> ADP + Orthophosphate + UDP-N-acetylmuramoyl-L-alanine (R03193, EC 6.3.2.8). Catalysed by UDP-N-acetylmuramate--alanine ligase: BBD30_06255.
* 3-Carboxy-cis,cis-muconate <=> 3,4-Dihydroxybenzoate. 3,4-Dihydroxybenzoate + Oxygen <=> 3-Carboxy-cis,cis-muconate (R01631, EC 1.13.11.3). Catalysed by protocatechuate 3,4-dioxygenase, beta subunit: BBD30_15075.
* 2-Carboxy-2,5-dihydro-5-oxofuran-2-acetate <=> 2-Oxo-2,3-dihydrofuran-5-acetate. 2-Carboxy-2,5-dihydro-5-oxofuran-2-acetate <=> 2-Oxo-2,3-dihydrofuran-5-acetate + CO2 (R03470, EC 4.1.1.44). Catalysed by 4-carboxymuconolactone decarboxylase: BBD30_16900.
* 3'-AMP <=> Adenosine. 3'-AMP + H2O <=> Adenosine + Orthophosphate (R01562, EC 3.1.3.6). Catalysed by 5'/3'-nucleotidase: BBD30_06620.
* 3'-UMP <=> Uridine. 3'-UMP + H2O <=> Uridine + Orthophosphate (R01877, EC 3.1.3.6). Catalysed by 5'/3'-nucleotidase: BBD30_06620.
* Carbamate <=> Carbamoyl phosphate. ATP + Carbamate <=> ADP + Carbamoyl phosphate (R01395, EC 6.3.5.5). Catalysed by carbamoyl-phosphate synthase large subunit: BBD30_16530; carbamoyl-phosphate synthase small subunit: BBD30_16540.
* D-Allose 6-phosphate <=> D-Allulose 6-phosphate (R09030, EC 5.3.1.6). Catalysed by ribose 5-phosphate isomerase B: BBD30_06705.
* L-Selenocysteine <=> L-Alanine + Hydrogen selenide. L-Selenocysteine + Reduced acceptor <=> Hydrogen selenide + L-Alanine + Acceptor (R03599, EC 4.4.1.16). Catalysed by cysteine desulfurase / selenocysteine lyase: BBD30_07115.
* Glutaminyl-tRNA <=> L-Glutamine. ATP + L-Glutamine + tRNA(Gln) <=> AMP + Diphosphate + Glutaminyl-tRNA (R03652, EC 6.1.1.18). Catalysed by glutaminyl-tRNA synthetase: BBD30_11010.
* Phylloquinone <=> Phylloquinol. Phylloquinone + NADH + H+ <=> Phylloquinol + NAD+ (R03816, EC 1.6.5.2). Catalysed by NAD(P)H dehydrogenase (quinone): BBD30_17670; NAD(P)H dehydrogenase (quinone): BBD30_03565.
* L-Glutamyl-tRNA(Gln) <=> L-Glutamate. ATP + L-Glutamate + tRNA(Gln) <=> AMP + Diphosphate + L-Glutamyl-tRNA(Gln) (R03651, EC 6.1.1.24). Catalysed by nondiscriminating glutamyl-tRNA synthetase: BBD30_05385.
* 3'-CMP <=> Cytidine. 3'-CMP + H2O <=> Cytidine + Orthophosphate (R02370, EC 3.1.3.6). Catalysed by 5'/3'-nucleotidase: BBD30_06620.
* Globoside <=> alpha-D-Galactosyl-(1->4)-beta-D-galactosyl-(1->4)-beta-D-glucosyl-(1<->1)-ceramide. alpha-D-Galactosyl-(1->4)-beta-D-galactosyl-(1->4)-beta-D-glucosyl-(1<->1)-ceramide + N-Acetyl-D-galactosamine <=> Globoside + H2O (R04184, EC 3.2.1.52). Catalysed by hexosaminidase: BBD30_00495, BBD30_05400, BBD30_14465, BBD30_17725.
* alpha-D-Galactosyl-(1->4)-beta-D-galactosyl-(1->4)-beta-D-glucosyl-(1<->1)-ceramide <=> Lactosylceramide. alpha-D-Galactosyl-(1->4)-beta-D-galactosyl-(1->4)-beta-D-glucosyl-(1<->1)-ceramide + H2O <=> D-Galactose + Lactosylceramide (R03618, EC 3.2.1.22). Catalysed by alpha-galactosidase: BBD30_18535, BBD30_18570.
* O-1-Alk-1-enyl-2-acyl-sn-glycero-3-phosphoethanolamine <=> 1-Alkenyl-2-acylglycerol. O-1-Alk-1-enyl-2-acyl-sn-glycero-3-phosphoethanolamine + H2O <=> 1-Alkenyl-2-acylglycerol + Ethanolamine phosphate (R07381, EC 3.1.4.3). Catalysed by phospholipase C: BBD30_14290.
* N-Acetyl-D-galactosaminyl-(N-acetylneuraminyl)-D-galactosyl-D-glucosylceramide <=> GM3. N-Acetyl-D-galactosaminyl-(N-acetylneuraminyl)-D-galactosyl-D-glucosylceramide + H2O <=> GM3 + N-Acetyl-D-galactosamine (R04586, EC 3.2.1.52). Catalysed by hexosaminidase: BBD30_00495, BBD30_05400, BBD30_14465, BBD30_17725.
* L-Selenocystathionine <=> Selenohomocysteine. L-Selenocystathionine + H2O <=> Selenohomocysteine + Ammonia + Pyruvate (R04941, EC 4.4.1.13). Catalysed by cysteine-S-conjugate beta-lyase: BBD30_00390.
* Selenohomocysteine <=> L-Selenomethionine. Selenohomocysteine + 5-Methyltetrahydropteroyltri-L-glutamate <=> L-Selenomethionine + Tetrahydropteroyltri-L-glutamate (R09365, EC 2.1.1.13, 2.1.1.14). Catalysed by 5-methyltetrahydrofolate--homocysteine methyltransferase: BBD30_08670, BBD30_08680; 5-methyltetrahydropteroyltriglutamate--homocysteine methyltransferase: BBD30_02045.
* L-Selenomethionine <=> Selenomethionyl-tRNA(Met). ATP + L-Selenomethionine + tRNA(Met) <=> AMP + Diphosphate + Selenomethionyl-tRNA(Met) (R04773, EC 6.1.1.10). Catalysed by methionyl-tRNA synthetase: BBD30_14660.
* GA2 <=> Lactosylceramide. GA2 + H2O <=> Lactosylceramide + N-Acetyl-D-galactosamine (R03492, EC 3.2.1.52). Catalysed by hexosaminidase: BBD30_00495, BBD30_05400, BBD30_14465, BBD30_17725.
* Guanosine 3'-phosphate <=> Guanosine. Guanosine 3'-phosphate + H2O <=> Guanosine + Orthophosphate (R02148, EC 3.1.3.6). Catalysed by 5'/3'-nucleotidase: BBD30_06620.
* trans-3-Chloroallyl aldehyde <=> trans-3-Chloro-2-propene-1-ol. trans-3-Chloro-2-propene-1-ol + NAD+ <=> trans-3-Chloroallyl aldehyde + NADH + H+ (R05233, EC 1.1.1.1). Catalysed by alcohol dehydrogenase, propanol-preferring: BBD30_10960.
* cis-3-Chloroallyl aldehyde <=> cis-3-Chloro-2-propene-1-ol. cis-3-Chloro-2-propene-1-ol + NAD+ <=> cis-3-Chloroallyl aldehyde + NADH + H+ (R05234, EC 1.1.1.1). Catalysed by alcohol dehydrogenase, propanol-preferring: BBD30_10960.
* L-Allothreonine <=> Glycine. L-Allothreonine <=> Glycine + Acetaldehyde (R06171, EC 4.1.2.48). Catalysed by threonine aldolase: BBD30_10440, BBD30_14845.
* (6Z,9Z,12Z)-Octadecatrienoic acid <=> Linoleate. Linoleate + 2 Reduced ferredoxin + Oxygen + 2 H+ <=> (6Z,9Z,12Z)-Octadecatrienoic acid + 2 Oxidized ferredoxin + 2 H2O (R07063, EC 1.14.19.46). Catalysed by sn-1 linoleoyl-lipid 6-desaturase: BBD30_08675.
* Linamarin <=> Acetone cyanohydrin. Linamarin + H2O <=> Acetone cyanohydrin + beta-D-Glucose (R10040, EC 3.2.1.21). Catalysed by beta-glucosidase: BBD30_00865, BBD30_09880, BBD30_10590, BBD30_12920; beta-glucosidase: BBD30_13055.
* (S)-2-Aminobutanoate <=> 2-Oxobutanoate. (S)-2-Aminobutanoate + 2-Oxoglutarate <=> 2-Oxobutanoate + L-Glutamate (R10991, EC 2.6.1.42). Catalysed by branched-chain amino acid aminotransferase: BBD30_16690.
* H. pylori KDO2-lipid IVA <=> Stearoyl-KDO2-lipid IVA. Octadecanoyl-[acyl-carrier protein] + H. pylori KDO2-lipid IVA <=> Stearoyl-KDO2-lipid IVA + Acyl-carrier protein (R12193, EC 2.3.1.-). Catalysed by Kdo2-lipid IVA lauroyltransferase/acyltransferase: BBD30_17045.
* Daidzin <=> Daidzein. Daidzin + H2O <=> Daidzein + beta-D-Glucose (R13051, EC 3.2.1.21). Catalysed by beta-glucosidase: BBD30_00865, BBD30_09880, BBD30_10590, BBD30_12920; beta-glucosidase: BBD30_13055.
* beta-L-Fucopyranose <=> L-Fucono-1,5-lactone. beta-L-Fucopyranose + NADP+ <=> L-Fucono-1,5-lactone + NADPH + H+ (R13105, EC 1.1.1.435). Catalysed by L-fucose dehydrogenase: BBD30_08760.
* 2-Aminoethylphosphonate <=> Phosphonoacetaldehyde. 2-Aminoethylphosphonate + Oxygen + H2O <=> Phosphonoacetaldehyde + Ammonia + Hydrogen peroxide (R13389, EC 1.5.3.27). Catalysed by 2-(methylaminoethyl)phosphonate oxidase: BBD30_08825.
* Acyl-[acyl-carrier protein] + Malonyl-[acyl-carrier protein] <=> 3-Oxoacyl-[acyl-carrier protein] + CO2 + Acyl-carrier protein (R02768, EC 2.3.1.179). Catalysed by 3-oxoacyl-[acyl-carrier-protein] synthase II: BBD30_04990, BBD30_18185, BBD30_18870.

Other genes on the map:
* BBD30_01810: cytochrome C [K00406]
* BBD30_07585: cytochrome C [K00406]
* BBD30_03205: ATP synthase F0 subunit A [K02108]
* BBD30_03195: ATP synthase F0 subunit B [K02109]
* BBD30_03200: ATP synthase F0 subunit C [K02110]
* BBD30_03185: F0F1 ATP synthase subunit alpha [K02111; EC 7.1.2.2, 7.2.2.1]
* BBD30_13735: F0F1 ATP synthase subunit beta [K02112; EC 7.1.2.2, 7.2.2.1]
* BBD30_03190: ATP synthase F1 subunit delta [K02113]
* BBD30_13740: ATPase [K02114]
* BBD30_03180: ATP synthase F1 subunit gamma [K02115]
* BBD30_06515: glucosamine-6-phosphate deaminase [K02564; EC 3.5.99.6]
* BBD30_09990: stress protein [K03279; EC 2.4.1.58]
* BBD30_06290: peptidoglycan glycosyltransferase [K03587; EC 3.4.16.4]
* BBD30_13420: monofunctional biosynthetic peptidoglycan transglycosylase [K03814; EC 2.4.99.28]
* BBD30_03830: NADH dehydrogenase [K03885; EC 1.6.5.9]
* BBD30_07235: peptidoglycan glycosyltransferase [K05366; EC 2.4.99.28, 3.4.16.4]
* BBD30_06895: peptidoglycan glycosyltransferase [K05515; EC 3.4.16.4]
* BBD30_14355: D-alanyl-D-alanine carboxypeptidase/D-alanyl-D-alanine-endopeptidase [K07259; EC 3.4.16.4, 3.4.21.-]
* BBD30_14695: D-alanyl-D-alanine carboxypeptidase/D-alanyl-D-alanine-endopeptidase [K07259; EC 3.4.16.4, 3.4.21.-]
* BBD30_02410: cytochrome C [K08738]
* BBD30_15015: cytochrome C [K08738]
* BBD30_01815: cytochrome C oxidase Cbb3 [K15862; EC 7.1.1.9]
* BBD30_07595: cytochrome C oxidase Cbb3 [K15862; EC 7.1.1.9]
* BBD30_16685: DoxX family protein [K16937; EC 1.8.5.2]
* BBD30_02500: serine hydrolase [K21469; EC 3.4.16.4]

Modules complete in this genome:
* Valine/isoleucine biosynthesis, pyruvate => valine / 2-oxobutanoate => isoleucine (M00019)
* Cysteine biosynthesis, serine => cysteine (M00021)
* Tryptophan biosynthesis, chorismate => tryptophan (M00023)
* Tetrahydrofolate biosynthesis, GTP => THF (M00126)
* C10-C20 isoprenoid biosynthesis, bacteria (M00364)
* Histidine biosynthesis, PRPP => histidine (M00026)
* Methionine degradation (M00035)
* De novo purine biosynthesis, PRPP + glutamine => IMP (M00048)
* Adenine ribonucleotide biosynthesis, IMP => ADP,ATP (M00049)
* Guanine ribonucleotide biosynthesis, IMP => GDP,GTP (M00050)
* Pyrimidine ribonucleotide biosynthesis, UMP => UDP/UTP,CDP/CTP (M00052)
* Deoxyribonucleotide biosynthesis, ADP/GDP/CDP/UDP => dATP/dGTP/dCTP/dUTP (M00053)
* beta-Oxidation, acyl-CoA synthesis (M00086)
* CMP-KDO biosynthesis, ribulose-5P => CMP-KDO (M00063)
* Histidine degradation, histidine => N-formiminoglutamate => glutamate (M00045)
* NADH:quinone oxidoreductase, prokaryotes (M00144)
* Citrate cycle, first carbon oxidation, oxaloacetate => 2-oxoglutarate (M00010)
* Citrate cycle, second carbon oxidation, 2-oxoglutarate => oxaloacetate (M00011)
* Glyoxylate cycle (M00012)
* Glycolysis, core module involving three-carbon compounds (M00002)
* Gluconeogenesis, oxaloacetate => fructose-6P (M00003)
* Pentose phosphate pathway (Pentose phosphate cycle) (M00004)
* PRPP biosynthesis, ribose-5P => PRPP (M00005)
* Pentose phosphate pathway, oxidative phase, glucose-6P => ribulose-5P (M00006)
* Glycolysis (Embden-Meyerhof pathway), glucose => pyruvate (M00001)
* NAD biosynthesis, aspartate => quinolinate => NAD (M00115)
* Pantothenate biosynthesis, valine/L-aspartate => pantothenate (M00119)
* Pentose phosphate pathway, non-oxidative phase, fructose-6P => ribose-5P (M00007)
* Citrate cycle (TCA cycle, Krebs cycle) (M00009)
* Threonine biosynthesis, aspartate => homoserine => threonine (M00018)
* Coenzyme A biosynthesis, pantothenate => CoA (M00120)
* Biotin biosynthesis, pimeloyl-ACP/CoA => biotin (M00123)
* Lycopene biosynthesis, geranylgeranyl-PP => lycopene (M00097)
* Glycine cleavage system (M00621)
* Galactose degradation, Leloir pathway, galactose => alpha-D-glucose-1P (M00632)
* UDP-Gal biosynthesis, Gal => UDP-Gal (M00554)
* Isoleucine biosynthesis, threonine => 2-oxobutanoate => isoleucine (M00570)
* F-type ATPase, prokaryotes and chloroplasts (M00157)
* Leucine biosynthesis, 2-oxoisovalerate => 2-oxoisocaproate (M00432)
* Fatty acid biosynthesis, initiation (M00082)
* Fatty acid biosynthesis, elongation (M00083)
* CAM (Crassulacean acid metabolism), dark (M00168)
* Pyruvate oxidation, pyruvate => acetyl-CoA (M00307)
* Phosphatidylethanolamine (PE) biosynthesis, PA => PS => PE (M00093)
* dTDP-L-Rha biosynthesis, Glc-1P => dTDP-L-Rha (M00793)
* Glycogen biosynthesis, glucose-1P => glycogen/starch (M00854)
* Lipoic acid biosynthesis, plants and bacteria, octanoyl-ACP => dihydrolipoyl-E2/H (M00881)
* Proline degradation, proline => glutamate (M00970)
* Proline metabolism (M00972)
* Thiamine salvage pathway, HMP/HET => TMP (M00899)
* UDP-GlcA/GalA biosynthesis, UDP-Glc => UDP-GlcA => UDP-GalA (M00999)
* GDP-Man biosynthesis, Fru-6P => GDP-Man (M01000)

Related pathways:
* Glycolysis / Gluconeogenesis; Citrate cycle (TCA cycle); Pentose phosphate pathway; Pentose and glucuronate interconversions; Fructose and mannose metabolism; Galactose metabolism; Ascorbate and aldarate metabolism; Fatty acid biosynthesis; Fatty acid elongation; Fatty acid degradation; Steroid biosynthesis; Ubiquinone and other terpenoid-quinone biosynthesis; Oxidative phosphorylation; Arginine biosynthesis; Purine metabolism; Pyrimidine metabolism; Alanine, aspartate and glutamate metabolism; Glycine, serine and threonine metabolism; Monobactam biosynthesis; Cysteine and methionine metabolism; Valine, leucine and isoleucine degradation; Valine, leucine and isoleucine biosynthesis; Lysine biosynthesis; Lysine degradation; Arginine and proline metabolism; Histidine metabolism; Tyrosine metabolism; Phenylalanine metabolism; Benzoate degradation; Tryptophan metabolism; Phenylalanine, tyrosine and tryptophan biosynthesis; Novobiocin biosynthesis; beta-Alanine metabolism; Taurine and hypotaurine metabolism; Selenocompound metabolism; Cyanoamino acid metabolism; D-Amino acid metabolism; Glutathione metabolism; Starch and sucrose metabolism; Other glycan degradation; Amino sugar and nucleotide sugar metabolism; Streptomycin biosynthesis; Polyketide sugar unit biosynthesis; Acarbose and validamycin biosynthesis; Lipopolysaccharide biosynthesis; O-Antigen nucleotide sugar biosynthesis; O-Antigen repeat unit biosynthesis; Exopolysaccharide biosynthesis; Peptidoglycan biosynthesis; Teichoic acid biosynthesis; Glycerolipid metabolism; Inositol phosphate metabolism; Glycerophospholipid metabolism; alpha-Linolenic acid metabolism; Sphingolipid metabolism; Pyruvate metabolism; Chloroalkane and chloroalkene degradation; Naphthalene degradation; Glyoxylate and dicarboxylate metabolism; Nitrotoluene degradation; Propanoate metabolism; Styrene degradation; Butanoate metabolism; C5-Branched dibasic acid metabolism; One carbon pool by folate; Methane metabolism; Carbon fixation by Calvin cycle; Other carbon fixation pathways; Thiamine metabolism; Riboflavin metabolism; Vitamin B6 metabolism; Nicotinate and nicotinamide metabolism; Pantothenate and CoA biosynthesis; Biotin metabolism; Lipoic acid metabolism; Folate biosynthesis; Porphyrin metabolism; Terpenoid backbone biosynthesis; Carotenoid biosynthesis; Pinene, camphor and geraniol degradation; Nitrogen metabolism; Sulfur metabolism; Degradation of flavonoids; Biosynthesis of various plant secondary metabolites; Biosynthesis of unsaturated fatty acids
